Alternate Carbon Metabolism in an organism or community that the file does not name
Subsystem of P1_B8 (Mvgnu/glyclact), a genome-scale metabolic model of an organism or community that the file does not name. It holds 131 reactions and 130 genes.
The model file names no subsystems; reactions are grouped by the subsystem or pathway that their identifiers have in BiGG, VMH, KEGG or MetaCyc, so a group may be only a fragment of its pathway.

1. 1,3-propanediol dehydrogenase (13PPDH2)
   3-Hydroxypropanal + H+ + NADPH <-> 1,3-Propanediol + NADP+  (cytosol)
   Genes: MOOJMJEB_04752

2. 2-dehydro-D-gluconate reductase (NADH) (2DGLCNRx)
   2-Dehydro-D-gluconate + H+ + NADH -> D-Gluconate + NAD+  (cytosol)
   Genes: MOOJMJEB_03259

3. 5-keto-D-gluconate 5-reductase (5DKGR)
   D-Gluconate + NAD+ <-> 5-Dehydro-D-gluconate + H+ + NADH  (cytosol)
   Genes: MOOJMJEB_00040 or MOOJMJEB_03946

4. 5-dehydro-D-gluconate reductase (5DGLCNR), EC 1.1.1.69
   5-Dehydro-D-gluconate + H+ + NADPH -> D-Gluconate + NADP+  (cytosol)
   Genes: MOOJMJEB_00040 or MOOJMJEB_04832

5. L-idonate 5-dehydrogenase (IDOND), EC 1.1.1.264, 1.1.1.366
   5-Dehydro-D-gluconate + H+ + NADH <-> L-Idonate + NAD+  (cytosol)

6. 2-dehydro-D-gluconate reductase (NADPH) (2DGLCNRy), EC 1.1.1.215
   2-Dehydro-D-gluconate + H+ + NADPH -> D-Gluconate + NADP+  (cytosol)
   Genes: MOOJMJEB_03259

7. 2hh24dd hydratase (2HH24DDH1)
   2-Hydroxyhepta-2-4-dienedioate + H2O -> 2,4-Dihydroxyhept-2-enedioate  (cytosol)
   Genes: MOOJMJEB_03194

8. 2,4-dihydroxyhept-2-ene-1,7-dioic acid aldolase (DHEDAA), EC 4.1.2.52
   2,4-Dihydroxyhept-2-enedioate -> Pyruvate + Succinic semialdehyde  (cytosol)

9. 2-dehydro-3-deoxy-6-phosphogalactonate aldolase (DDPGALA), EC 4.1.2.21, 4.1.2.55
   2-Dehydro-3-deoxy-D-galactonate 6-phosphate <-> Glyceraldehyde 3-phosphate + Pyruvate  (cytosol)

10. Glyceraldehyde-3-phosphate phosphatase (GAPP)
   Glyceraldehyde 3-phosphate + H2O -> D-Glyceraldehyde + Phosphate  (cytosol)
   Genes: MOOJMJEB_00952

11. Alcohol dehydrogenase (glycerol) (ALCD19), EC 1.1.1.21, 1.1.1.72
   D-Glyceraldehyde + H+ + NADH <-> Glycerol + NAD+  (cytosol)
   Genes: MOOJMJEB_03070 or MOOJMJEB_03998 or MOOJMJEB_05207 or MOOJMJEB_05412

12. Glycerol dehydrogenase (GLYCDx), EC 1.1.1.6
   Glycerol + NAD+ -> Dihydroxyacetone + H+ + NADH  (cytosol)
   Genes: MOOJMJEB_00631

13. Dihydroxyacetone phosphotransferase (DHAPT), EC 2.7.1.121
   Dihydroxyacetone + Phosphoenolpyruvate -> Dihydroxyacetone phosphate + Pyruvate  (cytosol)
   Genes: MOOJMJEB_00630 or MOOJMJEB_04883 or (MOOJMJEB_00630 and MOOJMJEB_04636)

14. Alkaline phosphatase (ALKP), EC 3.1.3.1, 3.1.3.2
   Dihydroxyacetone phosphate + H2O -> Dihydroxyacetone + Phosphate  (cytosol)
   Genes: MOOJMJEB_00950 or MOOJMJEB_01251 or MOOJMJEB_05709

15. Rhamnulose-1-phosphate aldolase (RMPA), EC 4.1.2.19
   L-Rhamnulose 1-phosphate <-> Dihydroxyacetone phosphate + L-Lactaldehyde  (cytosol)
   Genes: MOOJMJEB_04844

16. Tagatose-bisphosphate aldolase (TGBPA), EC 4.1.2.40
   D-Tagatose 1,6-biphosphate <-> Dihydroxyacetone phosphate + Glyceraldehyde 3-phosphate  (cytosol)

17. Lactaldehyde dehydrogenase (LCADi), EC 1.2.1.22
   H2O + L-Lactaldehyde + NAD+ -> 2 H+ + L-Lactate + NADH  (cytosol)
   Genes: MOOJMJEB_00263 or MOOJMJEB_00369 or MOOJMJEB_04845 or MOOJMJEB_05413

18. Lacaldehyde reductase (S-propane-1,2-diol forming) (LCARS), EC 1.1.1.77
   H+ + L-Lactaldehyde + NADH <-> (S)-Propane-1,2-diol + NAD+  (cytosol)
   Genes: MOOJMJEB_04129 or MOOJMJEB_05412

19. Methylisocitrate lyase (MCITL2), EC 4.1.3.30
   Methylisocitrate <-> Pyruvate + Succinate  (cytosol)
   Genes: MOOJMJEB_01700 or MOOJMJEB_01857 or MOOJMJEB_05825

20. Propanoyl-CoA: succinate CoA-transferase (PPCSCT), EC 2.8.3.1
   Propanoyl-CoA + Succinate -> Propionate (n-C3:0) + Succinyl-CoA  (cytosol)
   Genes: MOOJMJEB_04046

21. Propionate kinase (PPAKr), EC 2.7.2.15
   ADP + Propanoyl phosphate <-> ATP + Propionate (n-C3:0)  (cytosol)
   Genes: MOOJMJEB_01970

22. Methylmalonyl-CoA mutase (MMM)
   Succinyl-CoA -> (S)-Methylmalonyl-CoA  (cytosol)
   Genes: MOOJMJEB_02336

23. Methylmalonyl-CoA decarboxylase (MMCD), EC 4.1.1.41, 4.1.1.9
   H+ + (S)-Methylmalonyl-CoA -> CO2 + Propanoyl-CoA  (cytosol)

24. Phosphate acetyltransferase (PTA2), EC 2.3.1.222, 2.3.1.8
   Phosphate + Propanoyl-CoA -> CoA + Propanoyl phosphate  (cytosol)
   Genes: MOOJMJEB_03112 or MOOJMJEB_04489

25. Methylmalonyl-CoA epimerase (MME), EC 5.1.99.1
   (R)-Methylmalonyl-CoA <-> (S)-Methylmalonyl-CoA  (cytosol)
   Genes: MOOJMJEB_02345

26. Methylmalonyl-CoA mutase (MMM2), EC 5.4.99.2
   Succinyl-CoA -> (R)-Methylmalonyl-CoA  (cytosol)
   Genes: MOOJMJEB_02336 or MOOJMJEB_04511

27. Glycerol kinase (GLYK), EC 2.7.1.30
   ATP + Glycerol -> ADP + Glycerol 3-phosphate + H+  (cytosol)
   Genes: MOOJMJEB_05199

28. Glycerol-3-phosphatase (G3PT), EC 3.1.3.2, 3.1.3.21
   Glycerol 3-phosphate + H2O -> Glycerol + Phosphate  (cytosol)
   Genes: MOOJMJEB_01178 or MOOJMJEB_02185 or MOOJMJEB_03920

29. 2-Inosose dehydratase (2INSD), EC 4.2.1.44
   2-Inosose -> D-2,3-Diketo 4-deoxy-epi-inositol + H2O  (cytosol)
   Genes: MOOJMJEB_05159

30. Alpha-amylase (AAMYL)
   1,4-alpha-D-glucan -> Maltohexaose  (cytosol)
   Genes: MOOJMJEB_04450

31. Maltodextrin glucosidase (maltohexaose) (MLTG4), EC 3.2.1.20
   H2O + Maltohexaose -> D-Glucose + Maltopentaose  (cytosol)
   Genes: MOOJMJEB_03346

32. Xylose isomerase (XYLI2), EC 5.3.1.5
   D-Glucose <-> D-Fructose  (cytosol)
   Genes: MOOJMJEB_00508

33. Hexokinase (D-fructose:ATP) (HEX7), EC 2.7.1.1, 2.7.1.4
   ATP + D-Fructose -> ADP + D-Fructose 6-phosphate + H+  (cytosol)
   Genes: MOOJMJEB_01316 or MOOJMJEB_06133

34. D-fructose 6-phosphate phosphatase (F6PP)
   D-Fructose 6-phosphate + H2O -> D-Fructose + Phosphate  (cytosol)
   Genes: MOOJMJEB_00345 or MOOJMJEB_01127 or MOOJMJEB_01178 or MOOJMJEB_03920

35. Mannitol-1-phosphate 5-dehydrogenase (M1PD), EC 1.1.1.17
   D-Mannitol 1-phosphate + NAD+ <-> D-Fructose 6-phosphate + H+ + NADH  (cytosol)
   Genes: MOOJMJEB_06009

36. Mannose-6-phosphate isomerase (MAN6PI), EC 5.3.1.8
   D-Mannose 6-phosphate <-> D-Fructose 6-phosphate  (cytosol)
   Genes: MOOJMJEB_02262

37. Sorbitol-6-phosphate dehydrogenase (SBTPD), EC 1.1.1.140
   NAD+ + D-Sorbitol 6-phosphate <-> D-Fructose 6-phosphate + H+ + NADH  (cytosol)

38. Maltodextrin glucosidase (maltopentaose) (MLTG3), EC 3.2.1.20, 3.2.1.74
   H2O + Maltopentaose -> D-Glucose + Maltotetraose  (cytosol)
   Genes: MOOJMJEB_03346

39. Maltodextrin glucosidase (maltotetraose) (MLTG2)
   H2O + Maltotetraose -> D-Glucose + Maltotriose  (cytosol)
   Genes: MOOJMJEB_01833 or MOOJMJEB_03346

40. Maltodextrin glucosidase (maltotriose) (MLTG1), EC 3.2.1.20
   H2O + Maltotriose -> D-Glucose + Maltose  (cytosol)
   Genes: MOOJMJEB_01833 or MOOJMJEB_03346

41. Arbutin 6-phosphate glucohydrolase (AB6PGH), EC 3.2.1.86
   Arbutin 6-phosphate + H2O -> D-Glucose 6-phosphate + Hydroquinone  (cytosol)
   Genes: MOOJMJEB_01462 or MOOJMJEB_01713 or MOOJMJEB_03421

42. Phosphoglucomutase (PGMT), EC 5.4.2.2, 5.4.2.5, 5.4.2.8
   D-Glucose 1-phosphate <-> D-Glucose 6-phosphate  (cytosol)
   Genes: MOOJMJEB_00952 or MOOJMJEB_06271

43. Acetyl-CoA:acetoacetyl-CoA transferase (ACACCT), EC 2.8.3.8, 2.8.3.9
   Acetoacetate + Acetyl-CoA -> Acetoacetyl-CoA + Acetate  (cytosol)
   Genes: (MOOJMJEB_00024 and MOOJMJEB_02740) or (MOOJMJEB_02740 and MOOJMJEB_02741)

44. N-acetylmuramate 6-phosphate hydrolase (ACM6PH), EC 4.2.1.126
   N-acetylmuramate 6-phosphate + H2O -> N-Acetyl-D-glucosamine 6-phosphate + D-Lactate  (cytosol)
   Genes: MOOJMJEB_01457

45. N-acetylglucosamine-6-phosphate deacetylase (AGDC), EC 3.5.1.25
   N-Acetyl-D-glucosamine 6-phosphate + H2O -> Acetate + D-Glucosamine 6-phosphate  (cytosol)
   Genes: MOOJMJEB_01299

46. Glucosamine-6-phosphate deaminase (G6PDA), EC 3.5.99.6
   D-Glucosamine 6-phosphate + H2O -> D-Fructose 6-phosphate + Ammonium  (cytosol)
   Genes: MOOJMJEB_01300

47. N-acetylmannosamine 6-phosphate epimerase (AMANAPEr), EC 5.1.3.9
   N-Acetyl-D-mannosamine 6-phosphate <-> N-Acetyl-D-glucosamine 6-phosphate  (cytosol)

48. Adenosine hydrolase (ADNUC), EC 3.2.2.1, 3.2.2.7, 3.2.2.8
   Adenosine + H2O -> Adenine + D-Ribose  (cytosol)
   Genes: MOOJMJEB_00831 or MOOJMJEB_05208

49. Ribokinase (RBK), EC 2.7.1.15
   ATP + D-Ribose -> ADP + H+ + Alpha-D-Ribose 5-phosphate  (cytosol)
   Genes: MOOJMJEB_01558 or MOOJMJEB_04829

50. Phosphopentomutase (PPM), EC 5.4.2.2, 5.4.2.7
   Alpha-D-Ribose 1-phosphate <-> Alpha-D-Ribose 5-phosphate  (cytosol)
   Genes: MOOJMJEB_02376

51. Ribose 5-phosphate phosphatase (R5PP)
   H2O + Alpha-D-Ribose 5-phosphate -> Phosphate + D-Ribose  (cytosol)
   Genes: MOOJMJEB_00345 or MOOJMJEB_01178 or MOOJMJEB_02185 or MOOJMJEB_03920

52. Alcohol dehydrogenase (methanol) (ALCD1), EC 1.1.1.244
   Methanol + NAD+ <-> Formaldehyde + H+ + NADH  (cytosol)
   Genes: MOOJMJEB_05412

53. Alcohol dehydrogenase (butanol) (ALCD4), EC 1.1.1.-
   Butanol + NAD+ <-> Butanal + H+ + NADH  (cytosol)
   Genes: MOOJMJEB_03070

54. Aldehyde dehydrogenase (butanal, NAD) (ALDD4)
   Butanal + H2O + NAD+ -> Butyrate (n-C4:0) + 2 H+ + NADH  (cytosol)
   Genes: MOOJMJEB_00369

55. Acetyl-CoA:butyrate-CoA transferase (BUTCT), EC 2.8.3.8
   Acetyl-CoA + Butyrate (n-C4:0) -> Acetate + Butanoyl-CoA  (cytosol)
   Genes: MOOJMJEB_00024 or (MOOJMJEB_00024 and MOOJMJEB_02740) or (MOOJMJEB_02740 and MOOJMJEB_02741)

56. Aldehyde dehydrogenase (phenylacetaldehyde, NAD) (ALDD19xr), EC 1.2.1.39, 1.2.1.5
   H2O + NAD+ + Phenylacetaldehyde <-> 2 H+ + NADH + Phenylacetic acid  (cytosol)
   Genes: MOOJMJEB_03190 or MOOJMJEB_05413

57. Aldehyde dehydrogenase (propanal, NADP) (ALDD3y)
   H2O + NADP+ + Propanal -> 2 H+ + NADPH + Propionate (n-C3:0)  (cytosol)
   Genes: MOOJMJEB_04752

58. Allantoate amidohydrolase (ALLTAMH), EC 3.5.3.9
   Allantoate + 2 H2O + 2 H+ -> CO2 + 2 Ammonium + (-)-Ureidoglycolate  (cytosol)
   Genes: MOOJMJEB_00584 or MOOJMJEB_03763 or MOOJMJEB_04123

59. N-acetyl-D-mannosamine kinase (AMANK), EC 2.7.1.60
   N-Acetyl-D-mannosamine + ATP -> N-Acetyl-D-mannosamine 6-phosphate + ADP + H+  (cytosol)
   Genes: MOOJMJEB_00509

60. L-fucose isomerase (ARABDI), EC 5.3.1.3
   D Arabinose <-> D-Ribulose  (cytosol)

61. L-arabinose isomerase (ARAI), EC 5.3.1.4, 5.3.1.5
   L-Arabinose <-> L-Ribulose  (cytosol)
   Genes: MOOJMJEB_03241

62. L-ribulokinase (L-ribulose) (RBK_L1), EC 2.7.1.16
   ATP + L-Ribulose -> ADP + H+ + L-Ribulose 5-phosphate  (cytosol)
   Genes: MOOJMJEB_03239

63. L-ribulose-phosphate 4-epimerase (RBP4E), EC 5.1.3.4
   L-Ribulose 5-phosphate <-> D-Xylulose 5-phosphate  (cytosol)
   Genes: MOOJMJEB_03240

64. L-ascorbate 6-phosphate lactonase (ASCBPL), EC 3.1.1.-
   L-ascorbate-6-phosphate + H2O -> 3-keto-L-gulonate-6-phosphate + H+  (cytosol)

65. 3-keto-L-gulonate 6-phosphate decarboxylase (KG6PDC), EC 4.1.1.85
   3-keto-L-gulonate-6-phosphate + H+ -> CO2 + L-Xylulose 5-phosphate  (cytosol)

66. L-xylulose 5-phosphate 3-epimerase (X5PL3E), EC 5.-.-.-, 5.1.3.22
   L-Xylulose 5-phosphate -> L-Ribulose 5-phosphate  (cytosol)

67. 6-phospho-beta-glucosidase (BGLA1)
   6-Phospho-beta-D-glucosyl-(1,4)-D-glucose + H2O -> D-Glucose 6-phosphate + D-Glucose  (cytosol)
   Genes: MOOJMJEB_01713 or MOOJMJEB_03421

68. 3,5-cyclic-nucleotide phosphodiesterase (CDGUNPD)
   Cyclic diguanosine monophosphate + H2O -> 5-Phosphoguanylyl(3->5)guanosine + H+  (cytosol)
   Genes: MOOJMJEB_00285 or MOOJMJEB_00661 or MOOJMJEB_00980 or MOOJMJEB_01145 or MOOJMJEB_01392 or MOOJMJEB_03960 or MOOJMJEB_05274 or MOOJMJEB_06097

69. 2-Deoxy-5-Keto-D-gluconate kinase (D5KGK), EC 2.7.1.92
   ATP + 2-Deoxy-5-keto-D-gluconic acid -> ADP + 2-Deoxy-5-keto-D-gluconic acid 6-phosphate + H+  (cytosol)
   Genes: MOOJMJEB_03310

70. 2-Deoxy-5-keto-D-gluconate 6-phosphate aldolase (D5KGPA), EC 4.1.2.29
   2-Deoxy-5-keto-D-gluconic acid 6-phosphate -> Dihydroxyacetone phosphate + Malonate semialdehyde  (cytosol)

71. 2-dehydro-3-deoxygluconokinase (DDGLK), EC 2.7.1.178, 2.7.1.45
   2-Dehydro-3-deoxy-D-gluconate + ATP -> 2-Dehydro-3-deoxy-D-gluconate 6-phosphate + ADP + H+  (cytosol)
   Genes: MOOJMJEB_00956 or MOOJMJEB_03825

72. 2,5-diketo-D-gluconate reductase (DKGLCNR1)
   2,5-diketo-D-gluconate + H+ + NADPH -> 2-Dehydro-L-gulonate + NADP+  (cytosol)
   Genes: MOOJMJEB_00838

73. 2-dehydro-L-gulonate reductase (NADH) (2DGULRx)
   2-Dehydro-L-gulonate + H+ + NADH -> L-Idonate + NAD+  (cytosol)
   Genes: MOOJMJEB_03259

74. 2-dehydro-L-gulonate reductase (NADPH) (2DGULRy)
   2-Dehydro-L-gulonate + H+ + NADPH -> L-Idonate + NADP+  (cytosol)
   Genes: MOOJMJEB_03259

75. 2,5-diketo-D-gluconate reductase (NADH) (DKGLCNR2x)
   2,5-diketo-D-gluconate + H+ + NADH -> 5-Dehydro-D-gluconate + NAD+  (cytosol)
   Genes: MOOJMJEB_03259

76. 2,5-diketo-D-gluconate reductase (NADPH) (DKGLCNR2y), EC 1.1.1.215
   2,5-diketo-D-gluconate + H+ + NADPH -> 5-Dehydro-D-gluconate + NADP+  (cytosol)
   Genes: MOOJMJEB_03259

77. Deoxyribokinase (DRBK), EC 2.7.1.15
   ATP + Deoxyribose -> 2-Deoxy-D-ribose 5-phosphate + ADP + H+  (cytosol)
   Genes: MOOJMJEB_01558 or MOOJMJEB_04829

78. Deoxyribose-phosphate aldolase (DRPA), EC 4.1.2.4
   2-Deoxy-D-ribose 5-phosphate -> Acetaldehyde + Glyceraldehyde 3-phosphate  (cytosol)
   Genes: MOOJMJEB_03983

79. Aldehyde dehydrogenase (acetaldehyde, NAD) (ALDD2x), EC 1.2.1.3, 1.2.1.5
   Acetaldehyde + H2O + NAD+ -> Acetate + 2 H+ + NADH  (cytosol)
   Genes: MOOJMJEB_00020 or MOOJMJEB_00263 or MOOJMJEB_00369 or MOOJMJEB_00900 or MOOJMJEB_05413

80. Aldehyde dehydrogenase (acetaldehyde, NADP) (ALDD2y), EC 1.2.1.-, 1.2.1.4, 1.2.1.5
   Acetaldehyde + H2O + NADP+ -> Acetate + 2 H+ + NADPH  (cytosol)
   Genes: MOOJMJEB_00500 or MOOJMJEB_04752 or MOOJMJEB_05413

81. Phosphopentomutase 2 (deoxyribose) (PPM2), EC 5.4.2.7
   2-Deoxy-D-ribose 1-phosphate <-> 2-Deoxy-D-ribose 5-phosphate  (cytosol)
   Genes: MOOJMJEB_02376

82. D-fructose 1-phosphate phosphatase (F1PP)
   D-Fructose 1-phosphate + H2O -> D-Fructose + Phosphate  (cytosol)
   Genes: MOOJMJEB_00345 or MOOJMJEB_01178

83. Beta-fructofuranosidase (FFSD), EC 3.2.1.26
   H2O + Sucrose 6-phosphate -> D-Fructose + D-Glucose 6-phosphate  (cytosol)
   Genes: MOOJMJEB_00881

84. Formyl-CoA Transferase (FORCT), EC 2.8.3.16
   Formyl-CoA(4-) + Oxalate <-> Formate + Oxalyl-CoA  (cytosol)
   Genes: MOOJMJEB_00477

85. Fructose-1-phosphate kinase (FRUK), EC 2.7.1.56
   ATP + D-Fructose 1-phosphate -> ADP + D-Fructose 1,6-bisphosphate + H+  (cytosol)
   Genes: MOOJMJEB_00272

86. Galactonate dehydratase (GALCTND), EC 4.2.1.140, 4.2.1.6
   D-Galactonate -> 2-Dehydro-3-deoxy-D-galactonate + H2O  (cytosol)

87. 2-dehydro-3-deoxygalactonokinase (DDGALK), EC 2.7.1.178, 2.7.1.58
   2-Dehydro-3-deoxy-D-galactonate + ATP -> 2-Dehydro-3-deoxy-D-galactonate 6-phosphate + ADP + H+  (cytosol)

88. A-galactosidase (melibiose) (GALS3), EC 3.2.1.22
   H2O + Melibiose -> D-Galactose + D-Glucose  (cytosol)
   Genes: MOOJMJEB_03346 or MOOJMJEB_04011 or MOOJMJEB_06057

89. Galactokinase (GALKr), EC 2.7.1.6
   ATP + D-Galactose <-> ADP + Alpha-D-Galactose 1-phosphate + H+  (cytosol)
   Genes: MOOJMJEB_01803

90. Galactitol-1-phosphate dehydrogenase (GLTPD), EC 1.1.1.251
   Galactitol 1-phosphate + NAD+ <-> H+ + NADH + D-Tagatose 6-phosphate  (cytosol)
   Genes: MOOJMJEB_03571 or MOOJMJEB_03945

91. Phosphofructokinase (PFK_2), EC 2.7.1.11, 2.7.1.144, 2.7.1.56
   ATP + D-Tagatose 6-phosphate -> ADP + H+ + D-Tagatose 1,6-biphosphate  (cytosol)
   Genes: MOOJMJEB_00800 or MOOJMJEB_02793

92. Glucuronate isomerase (D-galacturonate) (GUI2), EC 5.3.1.12
   D-Galacturonate <-> D-Tagaturonate  (cytosol)
   Genes: MOOJMJEB_03338

93. Hydroxypyruvate isomerase (HPYRI), EC 5.3.1.22
   Hydroxypyruvate <-> 2-Hydroxy-3-oxopropanoate  (cytosol)

94. Tartronate semialdehyde reductase (TRSARr), EC 1.1.1.60
   2-Hydroxy-3-oxopropanoate + H+ + NADH <-> (R)-Glycerate + NAD+  (cytosol)
   Genes: MOOJMJEB_01328

95. Hydroxypyruvate reductase (NADH) (HPYRRx), EC 1.1.1.26, 1.1.1.29, 1.1.1.81
   H+ + Hydroxypyruvate + NADH -> (R)-Glycerate + NAD+  (cytosol)
   Genes: MOOJMJEB_03259

96. Hydroxypyruvate reductase (NADPH) (HPYRRy), EC 1.1.1.79, 1.1.1.81
   H+ + Hydroxypyruvate + NADPH -> (R)-Glycerate + NADP+  (cytosol)
   Genes: MOOJMJEB_03259

97. Acetyl-CoA:hexanoate-CoA transferase (HXCT), EC 2.8.3.8
   Acetyl-CoA + Hexanoate (n-C6:0) -> Acetate + Hexanoyl-CoA (n-C6:0CoA)  (cytosol)
   Genes: MOOJMJEB_00024 or (MOOJMJEB_00024 and MOOJMJEB_02740)

98. Ketoinositol reductase (INOSR)
   2-Inosose + H+ + NADPH -> Myo-Inositol + NADP+  (cytosol)
   Genes: MOOJMJEB_05155

99. Myo-Inositol:oxygen oxidoreductase (INOSTO), EC 1.13.99.1
   Myo-Inositol + O2 <-> D-Glucuronate + H2O + H+  (cytosol)

100. Glucuronate isomerase (D-glucuronate) (GUI1), EC 5.3.1.12
   D-Glucuronate <-> D-Fructuronate  (cytosol)
   Genes: MOOJMJEB_03338

101. B-galactosidase (LACZ), EC 3.2.1.108, 3.2.1.23
   H2O + Lactose -> D-Galactose + D-Glucose  (cytosol)
   Genes: MOOJMJEB_00231 or MOOJMJEB_00480

102. Malate decarboxylating oxidoreductase (decarboxylating) (MALDDH), EC 1.1.1.83
   D-Malate + NAD+ -> CO2 + NADH + Pyruvate  (cytosol)
   Genes: MOOJMJEB_00451

103. 3-Methylbutanoyl-CoA:(acceptor) 2,3-oxidoreductase (MBCOAi), EC 1.3.8.4, 1.3.8.7, 1.3.99.10
   FAD + Isovaleryl-CoA <-> 3-Methylbut-2-enoyl-CoA + FADH2  (cytosol)

104. Maltodextrin glucosidase (maltoheptaose) (MLTG5), EC 3.2.1.20
   H2O + Maltoheptaose -> D-Glucose + Maltohexaose  (cytosol)
   Genes: MOOJMJEB_03346

105. 2-oxopent-4-enoate hydratase (OP4ENH), EC 4.2.1.80
   H2O + 2-Oxopent-4-enoate -> 4-Hydroxy-2-oxopentanoate  (cytosol)
   Genes: MOOJMJEB_03194

106. 4-hydroxy-2-oxopentanoate aldolase (HOPNTAL), EC 4.1.2.n4, 4.1.3.39
   4-Hydroxy-2-oxopentanoate -> Acetaldehyde + Pyruvate  (cytosol)
   Genes: MOOJMJEB_00716 or MOOJMJEB_03193

107. Phenylacetyl-CoA thioesterase (PACOAT)
   H2O + Phenylacetyl-CoA -> CoA + H+ + Phenylacetic acid  (cytosol)
   Genes: MOOJMJEB_00458

108. Phosphoglycolate phosphatase (PGLYCP), EC 3.1.3.18
   2-Phosphoglycolate + H2O -> Glycolate + Phosphate  (cytosol)
   Genes: MOOJMJEB_00809 or MOOJMJEB_01613 or MOOJMJEB_04002 or MOOJMJEB_04620

109. Glycolate oxidase (GLYCTO2)
   Glycolate + Ubiquinone-8 -> Glyoxylate + Ubiquinol-8  (cytosol)
   Genes: MOOJMJEB_03907 or MOOJMJEB_05364

110. Glycolate oxidase (GLYCTO3)
   Glycolate + Menaquinone 8 -> Glyoxylate + Menaquinol 8  (cytosol)
   Genes: MOOJMJEB_03907 or MOOJMJEB_05364

111. Glycolate oxidase (GLYCTO4)
   2-Demethylmenaquinone 8 + Glycolate -> 2-Demethylmenaquinol 8 + Glyoxylate  (cytosol)
   Genes: MOOJMJEB_03907 or MOOJMJEB_05364

112. Phosphomannomutase (PMANM), EC 5.4.2.8
   D-Mannose 1-phosphate <-> D-Mannose 6-phosphate  (cytosol)
   Genes: MOOJMJEB_02262 or MOOJMJEB_05201

113. Mannose 6-phosphate phosphatase (MN6PP)
   H2O + D-Mannose 6-phosphate -> D-Mannose + Phosphate  (cytosol)
   Genes: MOOJMJEB_00345 or MOOJMJEB_00952 or MOOJMJEB_01127 or MOOJMJEB_01178 or MOOJMJEB_03920

114. Propane-1,2-diol:NADP+ 1-oxidoreductase (PPDOy), EC 1.1.1
   H+ + D-Lactaldehyde + NADPH -> (R)-Propane-1,2-diol + NADP+  (cytosol)

115. Ring 1,2-epoxyphenylacetyl-CoA isomerase (oxepin-CoA forming) (REPHACCOAI)
   Ring 1,2-epoxyphenylacetyl-CoA <-> 2-oxepin-2(3H)-ylideneacetyl-CoA  (cytosol)
   Genes: MOOJMJEB_00030 or MOOJMJEB_05239

116. L-rhamnose isomerase (RMI), EC 5.3.1.14
   L-Rhamnose <-> L-Rhamnulose  (cytosol)
   Genes: MOOJMJEB_04835

117. Rhamnulokinase (RMK), EC 2.7.1.5
   ATP + L-Rhamnulose -> ADP + H+ + L-Rhamnulose 1-phosphate  (cytosol)
   Genes: MOOJMJEB_04834

118. Sucrose hydrolyzing enzyme (SUCR), EC 2.4.1.10, 2.4.1.4, 2.4.1.9, 3.2.1.10, 3.2.1.20, 3.2.1.26, 3.2.1.48
   H2O + Sucrose -> D-Fructose + D-Glucose  (cytosol)
   Genes: MOOJMJEB_00881 or MOOJMJEB_02924

119. Taurine dioxygenase (TAUDO), EC 1.14.11.17
   2-Oxoglutarate + O2 + Taurine -> Aminoacetaldehyde + CO2 + H+ + Sulfite + Succinate  (cytosol)
   Genes: MOOJMJEB_03361 or MOOJMJEB_03457

120. Trehalose-6-phosphate hydrolase (TRE6PH), EC 3.2.1.122, 3.2.1.93
   H2O + Alpha,alpha'-Trehalose 6-phosphate -> D-Glucose 6-phosphate + D-Glucose  (cytosol)
   Genes: MOOJMJEB_01523

121. TREP
   Phosphate + Trehalose -> D-Glucose 1-phosphate + D-Glucose  (cytosol)

122. UDPglucose 4-epimerase (UDPG4E), EC 5.1.3.2
   UDPglucose <-> UDPgalactose  (cytosol)
   Genes: MOOJMJEB_01438 or MOOJMJEB_05635 or MOOJMJEB_05639

123. Acyl-CoA dehydrogenase (pentanoyl-CoA) (VCOAD)
   FAD + Pentanoyl-CoA <-> FADH2 + Pent-2-enoyl-CoA  (cytosol)
   Genes: MOOJMJEB_03450

124. Xylose isomerase (XYLI1), EC 5.3.1.5
   D-Xylose <-> D-Xylulose  (cytosol)
   Genes: MOOJMJEB_00508

125. Xylulokinase (XYLK), EC 2.7.1.17
   ATP + D-Xylulose -> ADP + H+ + D-Xylulose 5-phosphate  (cytosol)
   Genes: MOOJMJEB_00507 or MOOJMJEB_01732 or MOOJMJEB_05420

126. L-xylulokinase (XYLK2), EC 2.7.1.53
   ATP + L-Xylulose -> ADP + H+ + L-Xylulose 5-phosphate  (cytosol)

127. Gamma-glutamyl-gamma aminobutyric acid dehydrogenase (GGGABADr), EC 1.2.1.-
   Gamma-glutamyl-gamma-butyraldehyde + H2O + NADP+ <-> Gamma-glutamyl-gamma aminobutyric acid + 2 H+ + NADPH  (cytosol)

128. Gamma-glutamyl-gamma-aminobutyric acid hydrolase (GGGABAH), EC 3.5.1.94
   Gamma-glutamyl-gamma aminobutyric acid + H2O -> 4-Aminobutanoate + L-Glutamate  (cytosol)
   Genes: MOOJMJEB_00533

129. Gamma glutamyl putrescine synthase (GGPTRCS), EC 6.3.1.11
   ATP + L-Glutamate + Putrescine -> ADP + Gamma-glutamyl-putrescine + H+ + Phosphate  (cytosol)

130. Gamma glutamyl putrescine oxidase (GGPTRCO)
   Gamma-glutamyl-putrescine + H2O + O2 -> Gamma-glutamyl-gamma-butyraldehyde + Hydrogen peroxide + Ammonium  (cytosol)

Boundary reactions, extracellular space, both ways: (S)-Propane-1,2-diol.

Genes: MOOJMJEB_04752, MOOJMJEB_03259, MOOJMJEB_03194, MOOJMJEB_05159, MOOJMJEB_00040, MOOJMJEB_04832, MOOJMJEB_03946, MOOJMJEB_04450, MOOJMJEB_01462, MOOJMJEB_01713, MOOJMJEB_03421, MOOJMJEB_00024, MOOJMJEB_02740, MOOJMJEB_02741, MOOJMJEB_01457, MOOJMJEB_00831, MOOJMJEB_05208, MOOJMJEB_01299, MOOJMJEB_05412, MOOJMJEB_03070, MOOJMJEB_03998, MOOJMJEB_05207, MOOJMJEB_03190, MOOJMJEB_05413, MOOJMJEB_00020, MOOJMJEB_00263, MOOJMJEB_00369, MOOJMJEB_00900, MOOJMJEB_00500, MOOJMJEB_00950, MOOJMJEB_01251, MOOJMJEB_05709, MOOJMJEB_00584, MOOJMJEB_03763, MOOJMJEB_04123, MOOJMJEB_00509, MOOJMJEB_03241, MOOJMJEB_00285, MOOJMJEB_00661, MOOJMJEB_00980, MOOJMJEB_01145, MOOJMJEB_01392, MOOJMJEB_03960, MOOJMJEB_05274, MOOJMJEB_06097, MOOJMJEB_03310, MOOJMJEB_00956, MOOJMJEB_03825, MOOJMJEB_00630, MOOJMJEB_04883, MOOJMJEB_04636, MOOJMJEB_00838, MOOJMJEB_01558, MOOJMJEB_04829, MOOJMJEB_03983, MOOJMJEB_00345, MOOJMJEB_01178, MOOJMJEB_01127, MOOJMJEB_03920, MOOJMJEB_00881, MOOJMJEB_00477, MOOJMJEB_00272, MOOJMJEB_02185, MOOJMJEB_01300, MOOJMJEB_01803, MOOJMJEB_03346, MOOJMJEB_04011, MOOJMJEB_06057, MOOJMJEB_00952, MOOJMJEB_00533, MOOJMJEB_03571, MOOJMJEB_03945, MOOJMJEB_00631, MOOJMJEB_03907, MOOJMJEB_05364, MOOJMJEB_05199, MOOJMJEB_03338, MOOJMJEB_01316, MOOJMJEB_06133, MOOJMJEB_00716, MOOJMJEB_03193, MOOJMJEB_05155, MOOJMJEB_00231, MOOJMJEB_00480, MOOJMJEB_04845, MOOJMJEB_04129, MOOJMJEB_06009, MOOJMJEB_00451, MOOJMJEB_02262, MOOJMJEB_01700, MOOJMJEB_01857, MOOJMJEB_05825, MOOJMJEB_01833, MOOJMJEB_02345, MOOJMJEB_02336, MOOJMJEB_04511, MOOJMJEB_00458, MOOJMJEB_00800, MOOJMJEB_02793, MOOJMJEB_00809, MOOJMJEB_01613, MOOJMJEB_04002, MOOJMJEB_04620, MOOJMJEB_06271, MOOJMJEB_05201, MOOJMJEB_01970, MOOJMJEB_04046, MOOJMJEB_02376, MOOJMJEB_03112, MOOJMJEB_04489, MOOJMJEB_03239, MOOJMJEB_03240, MOOJMJEB_00030, MOOJMJEB_05239, MOOJMJEB_04835, MOOJMJEB_04834, MOOJMJEB_04844, MOOJMJEB_02924, MOOJMJEB_03361, MOOJMJEB_03457, MOOJMJEB_01523, MOOJMJEB_01328, MOOJMJEB_01438, MOOJMJEB_05635, MOOJMJEB_05639, MOOJMJEB_03450, MOOJMJEB_00508, MOOJMJEB_00507, MOOJMJEB_01732, MOOJMJEB_05420